De Novo Triacylglycerol Biosynthesis TG(20:3(5Z,8Z,11Z)/18:0/24:1(15Z)) (PW173608)

Organism: Rattus norvegicus
Category: Metabolic
Propagated by homology from PW023916

Description:
A triglyceride (TG, triacylglycerol, TAG, or triacylglyceride) is an ester derived from glycerol and three fatty acids. Triglycerides are the main constituents of body fat in humans and other animals, as well as vegetable fat. They are also present in the blood to enable the bidirectional transference of adipose fat and blood glucose from the liver, and are a major component of human skin oils. (Wikipedia) De novo biosynthesis of triglycerides is also known as the phosphatidic acid pathway, and it is mainly associated with the liver and adipose tissue. All membrane-localized enzymes are coloured dark green in the image. First, dihydroxyacetone phosphate (or glycerone phosphate) from glycolysis is used by the cytosolic enzyme glycerol-3-phosphate dehydrogenase [NAD(+)] to synthesize sn-glycerol 3-phosphate. Second, the mitochondrial outer membrane enzyme glycerol-3-phosphate acyltransferase esterifies an acyl-group to the sn-1 position of sn-glycerol 3-phosphate to form 1-acyl-sn-glycerol 3-phosphate (lysophosphatidic acid or LPA). The next three steps are localized to the endoplasmic reticulum membrane. The enzyme 1-acyl-sn-glycerol-3-phosphate acyltransferase converts LPA into phosphatidic acid (1,2-diacyl-sn-glycerol 3-phosphate) by esterifying an acyl-group to the sn-2 position of the glycerol backbone. Next, magnesium-dependent phosphatidate phosphatase catalyzes the conversion of phosphatidic acid into diacylglycerol. Last, the enzyme diacylglycerol O-acyltransferase synthesizes triacylglycerol from diacylglycerol and a fatty acyl-CoA.

Reactions among these elements:
1. Dihydroxyacetone phosphate + NADH => Glycerol 3-phosphate + NAD; catalyst: Glycerol-3-phosphate dehydrogenase [NAD(+)], cytoplasmic
2. Meadoyl-CoA + Glycerol 3-phosphate => Coenzyme A + LysoPA(20:3(5Z,8Z,11Z)/0:0); catalyst: Glycerol-3-phosphate acyltransferase (Gpat2)
3. LysoPA(20:3(5Z,8Z,11Z)/0:0) + Stearoyl-CoA => Coenzyme A + PA(20:3(5Z,8Z,11Z)/18:0); catalyst: 1-Acyl-sn-glycerol-3-phosphate acyltransferase
4. PA(20:3(5Z,8Z,11Z)/18:0) + Water => DG(20:3(5Z,8Z,11Z)/18:0/0:0) + Phosphate; catalyst: Phosphatidate phosphatase
5. DG(20:3(5Z,8Z,11Z)/18:0/0:0) + Nervonoyl-CoA => TG(20:3(5Z,8Z,11Z)/18:0/24:1(15Z)) + Coenzyme A; catalyst: Diacylglycerol O-acyltransferase

Proteins:
Glycerol-3-phosphate dehydrogenase [NAD(+)], cytoplasmic (Gpd1, Q5I0F4)

Metabolites:
Coenzyme A; DG(20:3(5Z,8Z,11Z)/18:0/0:0); Dihydroxyacetone phosphate; Glycerol 3-phosphate; Hydrogen Ion; LysoPA(20:3(5Z,8Z,11Z)/0:0); Meadoyl-CoA; NAD; NADH; Nervonoyl-CoA; PA(20:3(5Z,8Z,11Z)/18:0); Phosphate; Stearoyl-CoA; TG(20:3(5Z,8Z,11Z)/18:0/24:1(15Z)); Water